Pathway: Phosphonate and phosphinate metabolism - Elizabethkingia anophelis JM-87
KEGG pathway een00440
Organism: Elizabethkingia anophelis JM-87 (Prokaryotes > Bacteria > Bacteroidota > Elizabethkingia)
Genes are placed on KEGG's reference pathway by orthology. The organism may not use every step.
Class: Metabolism > Metabolism of other amino acids

Reactions
alpha-D-Ribose 1,2-cyclic phosphate 5-phosphate => D-Ribose 1,5-bisphosphate. alpha-D-Ribose 1,2-cyclic phosphate 5-phosphate + H2O <=> D-Ribose 1,5-bisphosphate (R10205, EC 3.1.4.55). Catalysed by phosphoribosyl 1,2-cyclic phosphate phosphodiesterase: BBD30_12445.
N-Monomethyl-2-aminoethylphosphonate => Phosphonoacetaldehyde. N-Monomethyl-2-aminoethylphosphonate + Oxygen + H2O <=> Phosphonoacetaldehyde + Methylamine + Hydrogen peroxide (R13384, EC 1.5.3.27). Catalysed by 2-(methylaminoethyl)phosphonate oxidase: BBD30_08825.
2-Aminoethylphosphonate => Phosphonoacetaldehyde. 2-Aminoethylphosphonate + Oxygen + H2O <=> Phosphonoacetaldehyde + Ammonia + Hydrogen peroxide (R13389, EC 1.5.3.27). Catalysed by 2-(methylaminoethyl)phosphonate oxidase: BBD30_08825.
